Model Exported from COBRA Toolbox (hongzhonglu/yeast_GEM_multi_omics_analysis): Transport [c, er]
Organism: Saccharomyces cerevisiae S288C
27 reactions and 3 genes.

- 1D-myo-inositol 1-phosphate (s_0127) <-> 1D-myo-inositol 1-phosphate (s_0126) in the cytoplasm. 1D-myo-inositol 1-phosphate transport, no gene assigned.
- ADP (s_0394) <-> ADP (s_0395) in the cytoplasm. ADP transport, no gene assigned.
- ATP (s_0434) <-> ATP (s_0435) in the cytoplasm. ATP transport, no gene assigned.
- CO2 (s_0456) <-> CO2 (s_0457) in the cytoplasm. CO2 transport, no gene assigned.
- CoA (s_0529) <-> CoA (s_0530) in the cytoplasm. coenzyme A transport, no gene assigned.
- dolichyl phosphate (s_0645) <-> dolichyl phosphate (s_0646) in the cytoplasm. dolichol phosphate transport, no gene assigned.
- ergosta-5,7,22,24(28)-tetraen-3beta-ol (s_0662) <-> ergosta-5,7,22,24(28)-tetraen-3beta-ol (s_0663) in the cytoplasm. ergosta-5,6,22,24,(28)-tetraen-3beta-ol transport, no gene assigned.
- ergosterol (s_0667) <-> ergosterol (s_0666) in the cytoplasm. ergosterol transport, no gene assigned.
- H+ (s_0794) <-> H+ (s_0795) in the cytoplasm. H+ diffusion, no gene assigned.
- hexacosanoyl-CoA (s_0816) <-> hexacosanoyl-CoA (s_0817) in the cytoplasm. hexacosanoyl-CoA transport, no gene assigned.
- mannan (s_1107) <-> mannan (s_1108) in the cytoplasm. mannan transport, no gene assigned.
- NADP(+) (s_1207) <-> NADP(+) (s_1208) in the cytoplasm. NADP(+) transport, no gene assigned.
- NADPH (s_1212) <-> NADPH (s_1213) in the cytoplasm. NADPH transport, no gene assigned.
- oxygen (s_1275) <-> oxygen (s_1276) in the cytoplasm. O2 transport, no gene assigned.
- palmitoyl-CoA (s_1302) <-> palmitoyl-CoA (s_1303) in the cytoplasm. palmitoyl-CoA transport, no gene assigned.
- squalene (s_1447) <-> squalene (s_1448) in the cytoplasm. squalene transport, no gene assigned.
- (S)-2,3-epoxysqualene (s_0038) <-> (S)-2,3-epoxysqualene (s_0037) in the cytoplasm. squalene-2,3-epoxide transport, no gene assigned.
- tetracosanoyl-CoA (s_1479) <-> tetracosanoyl-CoA (s_1480) in the cytoplasm. tetracosanoyl-CoA transport, no gene assigned.
- H2O (s_0803) <-> H2O (s_0804) in the cytoplasm. water diffusion, encoded by AQY2 [YLL052C] or AQY1 [YPR192W].
- long-chain base backbone (s_3726) -> long-chain base backbone (s_3727) in the cytoplasm. long-chain base transport, no gene assigned. pseudo-reaction part of the SLIMEr formalism (PR #112); units in mg/gDWh
- long-chain base phosphate backbone (s_3728) -> long-chain base phosphate backbone (s_3729) in the cytoplasm. long-chain base phosphate transport, no gene assigned. pseudo-reaction part of the SLIMEr formalism (PR #112); units in mg/gDWh
- ATP + H2O + Mn(2+) <-> ADP + H+ + phosphate + Mn(2+) in the cytoplasm. Manganese-transporting ATPase 1 (EC 3.6.3.-), encoded by SPF1 [YEL031W]. added after new annotation (PR #142)
- acetate (s_0362) <-> acetate (s_0363) in the cytoplasm. acetate transport, no gene assigned.
- H+ (s_0794) + O-phosphoethanolamine (s_1239) <-> H+ (s_0795) + O-phosphoethanolamine (s_1240) in the cytoplasm. O-phosphoethanolamine transport, no gene assigned.
- UMP (s_1545) <-> UMP (s_3781) in the cytoplasm. UMP transport, no gene assigned.
- glutathione (s_0750) <-> glutathione (s_3831) in the cytoplasm. glutathione transport, no gene assigned.
- UDP-D-glucose (s_1543) <-> UDP-D-glucose (s_4015) in the cytoplasm. UDP-D-glucose transport, no gene assigned.